Microbial metabolism in diverse environments - Devosia neptuniae (part 1 of 2)
KEGG pathway dnp01120
Organism: Devosia neptuniae (Prokaryotes > Bacteria > Alphaproteobacteria > Devosia)
Genes are placed on KEGG's reference pathway by orthology. The organism may not use every step.
Class: Pathway map

Pentose phosphate pathway (Pentose phosphate cycle) (module M00004, complete in this genome):
1) beta-D-Glucose 6-phosphate <=> D-Glucono-1,5-lactone 6-phosphate. beta-D-Glucose 6-phosphate + NADP+ <=> D-Glucono-1,5-lactone 6-phosphate + NADPH + H+ (R02736, EC 1.1.1.363, 1.1.1.49). Catalysed by glucose-6-phosphate 1-dehydrogenase: zwf (N8A98_04670). Alternatively: beta-D-Glucose 6-phosphate + NAD+ <=> D-Glucono-1,5-lactone 6-phosphate + NADH + H+ (R10907, EC 1.1.1.363). Catalysed by glucose-6-phosphate 1-dehydrogenase: zwf.
2) D-Glucono-1,5-lactone 6-phosphate <=> 6-Phospho-D-gluconate. D-Glucono-1,5-lactone 6-phosphate + H2O <=> 6-Phospho-D-gluconate (R02035, EC 3.1.1.31). Catalysed by 6-phosphogluconolactonase: pgl (N8A98_04665).
3) 6-Phospho-D-gluconate <=> D-Ribulose 5-phosphate. 6-Phospho-D-gluconate + NADP+ <=> D-Ribulose 5-phosphate + CO2 + NADPH + H+ (R01528, EC 1.1.1.44). Catalysed by 6-phosphogluconate dehydrogenase: gndA (N8A98_17275). Alternatively: 6-Phospho-D-gluconate + NAD+ <=> D-Ribulose 5-phosphate + CO2 + NADH + H+ (R10221, EC 1.1.1.343). Catalysed by 6-phosphogluconate dehydrogenase: gndA.
4) D-Ribulose 5-phosphate <=> D-Xylulose 5-phosphate (R01529, EC 5.1.3.1). Catalysed by ribulose-phosphate 3-epimerase: rpe (N8A98_17160), N8A98_17955.
5) From the product of step 3: D-Ribulose 5-phosphate <=> D-Ribose 5-phosphate. D-Ribose 5-phosphate <=> D-Ribulose 5-phosphate (R01056, EC 5.3.1.6). Catalysed by ribose 5-phosphate isomerase A: rpiA (N8A98_23155).
6) D-Ribose 5-phosphate + D-Xylulose 5-phosphate <=> Sedoheptulose 7-phosphate + D-Glyceraldehyde 3-phosphate. Sedoheptulose 7-phosphate + D-Glyceraldehyde 3-phosphate <=> D-Ribose 5-phosphate + D-Xylulose 5-phosphate (R01641, EC 2.2.1.1). Catalysed by transketolase: N8A98_03825, N8A98_03830, tkt (N8A98_12645).
7) Sedoheptulose 7-phosphate + D-Glyceraldehyde 3-phosphate <=> D-Erythrose 4-phosphate + D-Fructose 6-phosphate (R08575, EC 2.2.1.2). Catalysed by transaldolase: fsa (N8A98_04990).
8) D-Erythrose 4-phosphate + D-Xylulose 5-phosphate <=> D-Fructose 6-phosphate + D-Glyceraldehyde 3-phosphate. D-Fructose 6-phosphate + D-Glyceraldehyde 3-phosphate <=> D-Erythrose 4-phosphate + D-Xylulose 5-phosphate (R01067, EC 2.2.1.1). Catalysed by transketolase: N8A98_03825, N8A98_03830, tkt.
9) D-Fructose 6-phosphate <=> alpha-D-Glucose 6-phosphate. alpha-D-Glucose 6-phosphate <=> D-Fructose 6-phosphate (R13199, EC 5.3.1.9). Catalysed by glucose-6-phosphate isomerase: pgi (N8A98_20650).
10) alpha-D-Glucose 6-phosphate <=> beta-D-Glucose 6-phosphate (R02739, EC 5.3.1.9). Catalysed by glucose-6-phosphate isomerase: pgi.

Entner-Doudoroff pathway, glucose-6P => glyceraldehyde-3P + pyruvate (module M00008, complete in this genome):
1) beta-D-Glucose 6-phosphate <=> D-Glucono-1,5-lactone 6-phosphate. Reaction R02736 (zwf), as in step 1 of module M00004.
2) D-Glucono-1,5-lactone 6-phosphate <=> 6-Phospho-D-gluconate. Reaction R02035 (pgl), as in step 2 of module M00004.
3) 6-Phospho-D-gluconate <=> 2-Dehydro-3-deoxy-6-phospho-D-gluconate. 6-Phospho-D-gluconate <=> 2-Dehydro-3-deoxy-6-phospho-D-gluconate + H2O (R02036, EC 4.2.1.12). Catalysed by phosphogluconate dehydratase: edd (N8A98_01235), edd (N8A98_04660).
4) 2-Dehydro-3-deoxy-6-phospho-D-gluconate <=> D-Glyceraldehyde 3-phosphate + Pyruvate (R05605, EC 4.1.2.14). Catalysed by 2-dehydro-3-deoxyphosphogluconate aldolase / (4S)-4-hydroxy-2-oxoglutarate aldolase: eda (N8A98_11600).

Assimilatory nitrate reduction, nitrate => ammonia (module M00531, complete in this genome):
1) Nitrate <=> Nitrite. Nitrite + Acceptor + H2O <=> Nitrate + Reduced acceptor (R00798, EC 1.7.99.-). Catalysed by assimilatory nitrate reductase catalytic subunit: N8A98_05615.
2) Nitrite <=> Ammonia. Ammonia + 3 NAD+ + 2 H2O <=> Nitrite + 3 NADH + 3 H+ (R00787, EC 1.7.1.4). Catalysed by nitrite reductase [NAD(P)H] small subunit: nirD (N8A98_05620); nitrite reductase [NAD(P)H] large subunit: nirB (N8A98_05625). Alternatively: Ammonia + 3 NADP+ + 2 H2O <=> Nitrite + 3 NADPH + 3 H+ (R00789, EC 1.7.1.4). Catalysed by nitrite reductase [NAD(P)H] small subunit: nirD; nitrite reductase [NAD(P)H] large subunit: nirB.

CAM (Crassulacean acid metabolism), light (module M00169, complete in this genome):
1) (S)-Malate <=> Pyruvate + CO2. (S)-Malate + NADP+ <=> Pyruvate + CO2 + NADPH + H+ (R00216, EC 1.1.1.40). Catalysed by malate dehydrogenase (oxaloacetate-decarboxylating)(NADP+): N8A98_19265.
2) Pyruvate <=> Phosphoenolpyruvate. ATP + Pyruvate + Orthophosphate <=> AMP + Phosphoenolpyruvate + Diphosphate (R00206, EC 2.7.9.1). Catalysed by pyruvate, orthophosphate dikinase: N8A98_04220.

Reductive pentose phosphate cycle (Calvin cycle) (module M00165, partly present):
1) CO2 + D-Ribulose 1,5-bisphosphate <=> 3-Phospho-D-glycerate. Reaction R00024. No gene is listed for this step.
2) 3-Phospho-D-glycerate <=> 3-Phospho-D-glyceroyl phosphate. ATP + 3-Phospho-D-glycerate <=> ADP + 3-Phospho-D-glyceroyl phosphate (R01512, EC 2.7.2.3). Catalysed by phosphoglycerate kinase: N8A98_12620.
3) 3-Phospho-D-glyceroyl phosphate <=> D-Glyceraldehyde 3-phosphate. D-Glyceraldehyde 3-phosphate + Orthophosphate + NAD+ <=> 3-Phospho-D-glyceroyl phosphate + NADH + H+ (R01061, EC 1.2.1.12). Catalysed by glyceraldehyde 3-phosphate dehydrogenase (phosphorylating): gap (N8A98_12640).
4) D-Glyceraldehyde 3-phosphate <=> Glycerone phosphate (R01015, EC 5.3.1.1). Catalysed by triosephosphate isomerase (TIM): tpiA (N8A98_20240).
5) D-Glyceraldehyde 3-phosphate + Glycerone phosphate <=> D-Fructose 1,6-bisphosphate. D-Fructose 1,6-bisphosphate <=> Glycerone phosphate + D-Glyceraldehyde 3-phosphate (R01068, EC 4.1.2.13). Catalysed by fructose-bisphosphate aldolase, class I: N8A98_12605; fructose-bisphosphate aldolase, class II: fba (N8A98_01265).
6) D-Fructose 1,6-bisphosphate <=> D-Fructose 6-phosphate. D-Fructose 1,6-bisphosphate + H2O <=> D-Fructose 6-phosphate + Orthophosphate (R00762, EC 3.1.3.11). Catalysed by fructose-1,6-bisphosphatase I: N8A98_01220, N8A98_23010; fructose-1,6-bisphosphatase II / sedoheptulose-1,7-bisphosphatase: glpX (N8A98_21420).
7) D-Fructose 6-phosphate + D-Glyceraldehyde 3-phosphate <=> D-Erythrose 4-phosphate + D-Xylulose 5-phosphate. Reaction R01067 (N8A98_03825, N8A98_03830, tkt), as in step 8 of module M00004.
8) D-Erythrose 4-phosphate + Glycerone phosphate <=> Sedoheptulose 1,7-bisphosphate. Sedoheptulose 1,7-bisphosphate <=> Glycerone phosphate + D-Erythrose 4-phosphate (R01829, EC 4.1.2.13). Catalysed by fructose-bisphosphate aldolase, class I: N8A98_12605; fructose-bisphosphate aldolase, class II: fba.
9) From the product of step 7: D-Erythrose 4-phosphate + D-Fructose 6-phosphate <=> Sedoheptulose 7-phosphate + D-Glyceraldehyde 3-phosphate. Reaction R08575 (fsa), as in step 7 of module M00004.
10) From the product of step 8: Sedoheptulose 1,7-bisphosphate <=> Sedoheptulose 7-phosphate. Sedoheptulose 1,7-bisphosphate + H2O <=> Sedoheptulose 7-phosphate + Orthophosphate (R01845, EC 3.1.3.11, 3.1.3.37). Catalysed by fructose-1,6-bisphosphatase II / sedoheptulose-1,7-bisphosphatase: glpX.
11) Sedoheptulose 7-phosphate + D-Glyceraldehyde 3-phosphate <=> D-Ribose 5-phosphate + D-Xylulose 5-phosphate. Reaction R01641 (N8A98_03825, N8A98_03830, tkt), as in step 6 of module M00004.
12) D-Ribose 5-phosphate <=> D-Ribulose 5-phosphate. Reaction R01056 (rpiA), as in step 5 of module M00004.
13) From the product of step 11: D-Xylulose 5-phosphate <=> D-Ribulose 5-phosphate. Reaction R01529 (rpe, N8A98_17955), as in step 4 of module M00004.
14) D-Ribulose 5-phosphate <=> D-Ribulose 1,5-bisphosphate. Reaction R01523. No gene is listed for this step.

Reductive citrate cycle (Arnon-Buchanan cycle) (module M00173, partly present):
1) Acetyl-CoA <=> Pyruvate. Reaction R01196 or R10866. No gene is listed for this step.
2) Pyruvate <=> Phosphoenolpyruvate. Reaction R00206 (N8A98_04220), as in step 2 of module M00169.
3) Phosphoenolpyruvate <=> Oxaloacetate. Reaction R00345. No gene is listed for this step.
* Alternative to steps 2-3: Pyruvate <=> Oxaloacetate. ATP + Pyruvate + HCO3- <=> ADP + Orthophosphate + Oxaloacetate (R00344, EC 6.4.1.1). Catalysed by pyruvate carboxylase: pyc (N8A98_10800).
4) Oxaloacetate <=> (S)-Malate. (S)-Malate + NAD+ <=> Oxaloacetate + NADH + H+ (R00342, EC 1.1.1.37). Catalysed by malate dehydrogenase: mdh (N8A98_13715).
5) (S)-Malate <=> Fumarate. (S)-Malate <=> Fumarate + H2O (R01082, EC 4.2.1.2). Catalysed by fumarate hydratase, class II: fumC (N8A98_10845).
6) Fumarate <=> Succinate. Quinone + Succinate <=> Hydroquinone + Fumarate (R02164, EC 1.3.5.1). Catalysed by succinate dehydrogenase flavoprotein subunit: sdhA (N8A98_10115); succinate dehydrogenase iron-sulfur subunit: N8A98_10125; succinate dehydrogenase cytochrome b subunit: sdhC (N8A98_10105); succinate dehydrogenase membrane anchor subunit: sdhD (N8A98_10110).
7) Succinate <=> Succinyl-CoA. ATP + Succinate + CoA <=> ADP + Orthophosphate + Succinyl-CoA (R00405, EC 6.2.1.5). Catalysed by succinyl-CoA synthetase alpha subunit: sucD (N8A98_13735); succinyl-CoA synthetase beta subunit: sucC (N8A98_13720).
8) Succinyl-CoA <=> 2-Oxoglutarate. Reaction R01197. No gene is listed for this step.
9) 2-Oxoglutarate <=> Isocitrate. Isocitrate + NADP+ <=> 2-Oxoglutarate + CO2 + NADPH + H+ (R00267, EC 1.1.1.42). Catalysed by isocitrate dehydrogenase: N8A98_16975.
10) Isocitrate <=> cis-Aconitate. Isocitrate <=> cis-Aconitate + H2O (R01900, EC 4.2.1.3). Catalysed by aconitate hydratase A / 2-methylisocitrate dehydratase: acnA (N8A98_09670).
11) cis-Aconitate <=> Citrate. Citrate <=> cis-Aconitate + H2O (R01325, EC 4.2.1.3). Catalysed by aconitate hydratase A / 2-methylisocitrate dehydratase: acnA.
12) Citrate <=> (3S)-Citryl-CoA. Reaction R01322. No gene is listed for this step.
13) (3S)-Citryl-CoA <=> Oxaloacetate + Acetyl-CoA. Reaction R00354. No gene is listed for this step.

Assimilatory sulfate reduction, sulfate => H2S (module M00176, partly present):
1) Sulfate <=> Adenylyl sulfate. ATP + Sulfate <=> Diphosphate + Adenylyl sulfate (R00529, EC 2.7.7.4). Catalysed by bifunctional enzyme CysN/CysC: cysN (N8A98_17680); sulfate adenylyltransferase subunit 2: cysD (N8A98_17675).
2) Adenylyl sulfate <=> 3'-Phosphoadenylyl sulfate. ATP + Adenylyl sulfate <=> ADP + 3'-Phosphoadenylyl sulfate (R00509, EC 2.7.1.25). Catalysed by bifunctional enzyme CysN/CysC: cysN.
3) 3'-Phosphoadenylyl sulfate <=> Sulfite. Thioredoxin + 3'-Phosphoadenylyl sulfate <=> Thioredoxin disulfide + Sulfite + Adenosine 3',5'-bisphosphate (R02021, EC 1.8.4.8). Catalysed by phosphoadenosine phosphosulfate reductase: N8A98_16625.
4) Sulfite <=> Hydrogen sulfide. Hydrogen sulfide + 3 NADP+ + 3 H2O <=> Sulfite + 3 NADPH + 3 H+ (R00858, EC 1.8.1.2). Catalysed by sulfite reductase (NADPH) hemoprotein beta-component: N8A98_16620.

Galacturonate degradation, bacteria, galacturonate => pyruvate + glyceraldehyde-3P (module M00631, partly present):
1) D-Galacturonate <=> D-Tagaturonate (R01983, EC 5.3.1.12). Catalysed by glucuronate isomerase: uxaC (N8A98_05100).
2) D-Tagaturonate <=> D-Altronate. Reaction R02555. No gene is listed for this step.
3) D-Altronate <=> 2-Dehydro-3-deoxy-D-gluconate. Reaction R01540. No gene is listed for this step.
4) 2-Dehydro-3-deoxy-D-gluconate <=> 2-Dehydro-3-deoxy-6-phospho-D-gluconate. ATP + 2-Dehydro-3-deoxy-D-gluconate <=> ADP + 2-Dehydro-3-deoxy-6-phospho-D-gluconate (R01541, EC 2.7.1.45). Catalysed by 2-dehydro-3-deoxygluconokinase: N8A98_05860.
5) 2-Dehydro-3-deoxy-6-phospho-D-gluconate <=> Pyruvate + D-Glyceraldehyde 3-phosphate. Reaction R05605 (eda), as in step 4 of module M00008.

Further reactions:
* Acetyl-CoA <=> Malonyl-CoA. ATP + Acetyl-CoA + HCO3- <=> ADP + Orthophosphate + Malonyl-CoA (R00742, EC 6.4.1.2). Catalysed by acetyl-CoA carboxylase carboxyl transferase subunit alpha: N8A98_11040; acetyl-CoA carboxylase carboxyl transferase subunit beta: accD (N8A98_08995); acetyl-CoA carboxylase biotin carboxyl carrier protein: accB (N8A98_18875).
* 3-Hydroxypropionyl-CoA <=> Propenoyl-CoA. 3-Hydroxypropionyl-CoA <=> Propenoyl-CoA + H2O (R03045, EC 4.2.1.17). Catalysed by 3-hydroxyacyl-CoA dehydrogenase / enoyl-CoA hydratase / 3-hydroxybutyryl-CoA epimerase: N8A98_11745.
* Propenoyl-CoA <=> Propanoyl-CoA. Propanoyl-CoA + NADP+ <=> Propenoyl-CoA + NADPH + H+ (R00919, EC 1.3.1.-). Catalysed by acrylyl-CoA reductase (NADPH): N8A98_07235.
* Propanoyl-CoA <=> (S)-Methylmalonyl-CoA. ATP + Propanoyl-CoA + HCO3- <=> ADP + Orthophosphate + (S)-Methylmalonyl-CoA (R01859, EC 6.4.1.3). Catalysed by propionyl-CoA carboxylase alpha subunit: N8A98_13510; propionyl-CoA carboxylase beta subunit: N8A98_13500.
* (S)-Methylmalonyl-CoA <=> (R)-Methylmalonyl-CoA. (R)-Methylmalonyl-CoA <=> (S)-Methylmalonyl-CoA (R02765, EC 5.1.99.1). Catalysed by methylmalonyl-CoA/ethylmalonyl-CoA epimerase: mce (N8A98_13520).
* (R)-Methylmalonyl-CoA <=> Succinyl-CoA (R00833, EC 5.4.99.2). Catalysed by methylmalonyl-CoA mutase: scpA (N8A98_13515).
* Crotonoyl-CoA <=> (S)-3-Hydroxybutanoyl-CoA. (S)-3-Hydroxybutanoyl-CoA <=> Crotonoyl-CoA + H2O (R03026, EC 4.2.1.17). Catalysed by 3-hydroxyacyl-CoA dehydrogenase / enoyl-CoA hydratase / 3-hydroxybutyryl-CoA epimerase: N8A98_11745.
* (S)-3-Hydroxybutanoyl-CoA <=> Acetoacetyl-CoA. (S)-3-Hydroxybutanoyl-CoA + NAD+ <=> Acetoacetyl-CoA + NADH + H+ (R01975, EC 1.1.1.35). Catalysed by 3-hydroxyacyl-CoA dehydrogenase / enoyl-CoA hydratase / 3-hydroxybutyryl-CoA epimerase: N8A98_11745.
* Acetoacetyl-CoA <=> Acetyl-CoA. 2 Acetyl-CoA <=> CoA + Acetoacetyl-CoA (R00238, EC 2.3.1.9). Catalysed by acetyl-CoA C-acetyltransferase: N8A98_11750.
* Catechol <=> 2-Hydroxymuconate semialdehyde. Catechol + Oxygen <=> 2-Hydroxymuconate semialdehyde (R00816, EC 1.13.11.2). Catalysed by catechol 2,3-dioxygenase: N8A98_05875.
* 4-Methylcatechol <=> 2-Hydroxy-5-methyl-cis,cis-muconic semialdehyde. 4-Methylcatechol + Oxygen <=> 2-Hydroxy-5-methyl-cis,cis-muconic semialdehyde (R05295, EC 1.13.11.2). Catalysed by catechol 2,3-dioxygenase: N8A98_05875.
* (2S)-Ethylmalonyl-CoA <=> (2R)-Ethylmalonyl-CoA (R09979, EC 5.1.99.1). Catalysed by methylmalonyl-CoA/ethylmalonyl-CoA epimerase: mce.
* Oxaloacetate + Acetyl-CoA <=> Citrate. Citrate + CoA <=> Acetyl-CoA + H2O + Oxaloacetate (R00351, EC 2.3.3.1). Catalysed by citrate synthase: N8A98_04650, N8A98_04655, gltA (N8A98_20325).
* Isocitrate <=> Oxalosuccinate. Isocitrate + NADP+ <=> Oxalosuccinate + NADPH + H+ (R01899, EC 1.1.1.42). Catalysed by isocitrate dehydrogenase: N8A98_16975.
* Oxalosuccinate <=> 2-Oxoglutarate. Oxalosuccinate <=> 2-Oxoglutarate + CO2 (R00268, EC 1.1.1.42). Catalysed by isocitrate dehydrogenase: N8A98_16975.
* 2-Oxoglutarate <=> L-Glutamate. L-Glutamate + NADP+ + H2O <=> 2-Oxoglutarate + Ammonia + NADPH + H+ (R00248, EC 1.4.1.13, 1.4.1.4). Catalysed by glutamate dehydrogenase (NADP+): N8A98_09955; glutamate synthase (NADPH) large chain: gltB (N8A98_11530); glutamate synthase (NADPH) small chain: N8A98_11545.
* 5-Aminopentanoate <=> 5-Oxopentanoate. 5-Aminopentanoate + 2-Oxoglutarate <=> 5-Oxopentanoate + L-Glutamate (R02274, EC 2.6.1.48). Catalysed by 4-aminobutyrate aminotransferase / (S)-3-amino-2-methylpropionate transaminase / 5-aminovalerate transaminase: gabT (N8A98_07255).
* 5-Oxopentanoate <=> Glutarate. 5-Oxopentanoate + NAD+ + H2O <=> Glutarate + NADH + H+ (R02401, EC 1.2.1.20). Catalysed by succinate-semialdehyde dehydrogenase / glutarate-semialdehyde dehydrogenase: N8A98_07250, N8A98_19875.
* L-Lysine <=> D-Lysine (R00460, EC 5.1.1.10). Catalysed by amino-acid racemase: N8A98_10195.
* Delta1-Piperideine-2-carboxylate <=> L-Pipecolate. L-Pipecolate + NADP+ <=> Delta1-Piperideine-2-carboxylate + NADPH + H+ (R02203, EC 1.5.1.21). Catalysed by delta1-piperideine-2-carboxylate reductase: N8A98_00900.
* Glycine <=> L-Serine. 5,10-Methylenetetrahydrofolate + Glycine + H2O <=> Tetrahydrofolate + L-Serine (R00945, EC 2.1.2.1). Catalysed by glycine hydroxymethyltransferase: N8A98_21710.
* Hydroxypyruvate <=> D-Glycerate. D-Glycerate + NAD+ <=> Hydroxypyruvate + NADH + H+ (R01388, EC 1.1.1.26, 1.1.1.81). Catalysed by glyoxylate reductase: N8A98_07990; glyoxylate/hydroxypyruvate reductase: N8A98_06095.
* D-Glycerate <=> 2-Phospho-D-glycerate. D-Glycerate + ATP <=> 2-Phospho-D-glycerate + ADP (R08572, EC 2.7.1.165). Catalysed by glycerate 2-kinase: N8A98_07645.
* 2-Phospho-D-glycerate <=> Phosphoenolpyruvate. 2-Phospho-D-glycerate <=> Phosphoenolpyruvate + H2O (R00658, EC 4.2.1.11). Catalysed by enolase 1/2/3: eno (N8A98_20085).
* trans-Cinnamate <=> cis-3-(3-Carboxyethenyl)-3,5-cyclohexadiene-1,2-diol. trans-Cinnamate + Oxygen + NADH + H+ <=> cis-3-(3-Carboxyethenyl)-3,5-cyclohexadiene-1,2-diol + NAD+ (R06783, EC 1.14.12.19). Catalysed by 3-phenylpropionate/trans-cinnamate dioxygenase ferredoxin reductase component: N8A98_21635; 3-phenylpropionate/trans-cinnamate dioxygenase ferredoxin component: N8A98_21630.
* 5-Carboxy-2-pentenoyl-CoA <=> (3S)-3-Hydroxyadipyl-CoA. 5-Carboxy-2-pentenoyl-CoA + H2O <=> (3S)-3-Hydroxyadipyl-CoA (R06942, EC 4.2.1.17). Catalysed by 3-hydroxyacyl-CoA dehydrogenase / enoyl-CoA hydratase / 3-hydroxybutyryl-CoA epimerase: N8A98_11745.
* (3S)-3-Hydroxyadipyl-CoA <=> 3-Oxoadipyl-CoA. (3S)-3-Hydroxyadipyl-CoA + NAD+ <=> 3-Oxoadipyl-CoA + NADH + H+ (R06941, EC 1.1.1.35). Catalysed by 3-hydroxyacyl-CoA dehydrogenase / enoyl-CoA hydratase / 3-hydroxybutyryl-CoA epimerase: N8A98_11745.
* Acetate <=> Acetyl-CoA. ATP + Acetate + CoA <=> AMP + Diphosphate + Acetyl-CoA (R00235, EC 6.2.1.1). Catalysed by acetyl-CoA synthetase: acs (N8A98_16550).
* 10-Formyltetrahydrofolate <=> 5,10-Methenyltetrahydrofolate. 5,10-Methenyltetrahydrofolate + H2O <=> 10-Formyltetrahydrofolate + H+ (R01655, EC 3.5.4.9). Catalysed by methylenetetrahydrofolate dehydrogenase (NADP+) / methenyltetrahydrofolate cyclohydrolase: N8A98_20060, N8A98_22585, N8A98_22615.
* 5,10-Methenyltetrahydrofolate <=> 5,10-Methylenetetrahydrofolate. 5,10-Methylenetetrahydrofolate + NADP+ <=> 5,10-Methenyltetrahydrofolate + NADPH (R01220, EC 1.5.1.5). Catalysed by methylenetetrahydrofolate dehydrogenase (NADP+) / methenyltetrahydrofolate cyclohydrolase: N8A98_20060, N8A98_22585, N8A98_22615.
* 5,10-Methylenetetrahydrofolate <=> 5-Methyltetrahydrofolate. 5-Methyltetrahydrofolate + NAD+ <=> 5,10-Methylenetetrahydrofolate + NADH + H+ (R07168, EC 1.5.1.54). Catalysed by methylenetetrahydrofolate reductase (NADH): metF (N8A98_15955).
* 5-Aminopentanal <=> 5-Aminopentanoate. 5-Aminopentanal + NAD+ + H2O <=> 5-Aminopentanoate + NADH + H+ (R12215, EC 1.2.1.19). Catalysed by aminobutyraldehyde dehydrogenase: N8A98_07295.
* Coenzyme F420-0 <=> Coenzyme F420-1. Coenzyme F420-0 + GTP + L-Glutamate <=> Coenzyme F420-1 + GDP + Orthophosphate (R09399, EC 6.3.2.31). Catalysed by dehydro coenzyme F420 reductase / coenzyme F420-0:L-glutamate ligase / coenzyme F420-1:gamma-L-glutamate ligase: cofE (N8A98_18065).
* Coenzyme F420-1 <=> Coenzyme F420. Coenzyme F420-1 + GTP + L-Glutamate <=> Coenzyme F420 + GDP + Orthophosphate (R09400, EC 6.3.2.34). Catalysed by dehydro coenzyme F420 reductase / coenzyme F420-0:L-glutamate ligase / coenzyme F420-1:gamma-L-glutamate ligase: cofE.
* (2R)-3-Sulfolactate <=> 3-Sulfopyruvate. (2R)-3-Sulfolactate + NAD+ <=> 3-Sulfopyruvate + NADH + H+ (R07136, EC 1.1.1.37). Catalysed by malate dehydrogenase: mdh.
* D-Galactonate <=> 2-Dehydro-3-deoxy-D-galactonate. D-Galactonate <=> 2-Dehydro-3-deoxy-D-galactonate + H2O (R03033, EC 4.2.1.6). Catalysed by galactonate dehydratase: dgoD (N8A98_17745).
* L-Aspartate <=> 4-Phospho-L-aspartate. ATP + L-Aspartate <=> ADP + 4-Phospho-L-aspartate (R00480, EC 2.7.2.4). Catalysed by aspartate kinase: N8A98_11210.
* 4-Phospho-L-aspartate <=> L-Aspartate 4-semialdehyde. L-Aspartate 4-semialdehyde + Orthophosphate + NADP+ <=> 4-Phospho-L-aspartate + NADPH + H+ (R02291, EC 1.2.1.11). Catalysed by aspartate-semialdehyde dehydrogenase: N8A98_10045.
* 3-Oxopropanoate <=> Acetyl-CoA. 3-Oxopropanoate + CoA + NAD+ <=> Acetyl-CoA + CO2 + NADH + H+ (R00705, EC 1.2.1.18, 1.2.1.27). Catalysed by malonate-semialdehyde dehydrogenase (acetylating) / methylmalonate-semialdehyde dehydrogenase: N8A98_07935, N8A98_13530.
* 3-Oxopropanoate <=> Acetyl-CoA. 3-Oxopropanoate + CoA + NADP+ <=> Acetyl-CoA + CO2 + NADPH + H+ (R00706, EC 1.2.1.18). Catalysed by malonate-semialdehyde dehydrogenase (acetylating) / methylmalonate-semialdehyde dehydrogenase: N8A98_07935, N8A98_13530.
* Oxaloacetate <=> Phosphoenolpyruvate. ATP + Oxaloacetate <=> ADP + Phosphoenolpyruvate + CO2 (R00341, EC 4.1.1.49). Catalysed by phosphoenolpyruvate carboxykinase (ATP): pckA (N8A98_07565).
* 2-Oxo-2,3-dihydrofuran-5-acetate <=> 3-Oxoadipate. 2-Oxo-2,3-dihydrofuran-5-acetate + H2O <=> 3-Oxoadipate (R02991, EC 3.1.1.24). Catalysed by 3-oxoadipate enol-lactonase: N8A98_07695.
* (Z)-But-2-ene-1,2,3-tricarboxylate <=> (2S,3R)-3-Hydroxybutane-1,2,3-tricarboxylate. (2S,3R)-3-Hydroxybutane-1,2,3-tricarboxylate <=> (Z)-But-2-ene-1,2,3-tricarboxylate + H2O (R04425, EC 4.2.1.99). Catalysed by aconitate hydratase A / 2-methylisocitrate dehydratase: acnA.
* Acetaldehyde <=> Acetate. Acetaldehyde + NAD+ + H2O <=> Acetate + NADH + H+ (R00710, EC 1.2.1.3). Catalysed by aldehyde dehydrogenase (NAD+): N8A98_06195.
* Glycolate <=> Glyoxylate. Glycolate + NADP+ <=> Glyoxylate + NADPH + H+ (R00465, EC 1.1.1.79). Catalysed by glyoxylate/hydroxypyruvate reductase: N8A98_06095.
* Glycolate <=> Glyoxylate. Glycolate + NAD+ <=> Glyoxylate + NADH + H+ (R00717, EC 1.1.1.26). Catalysed by glyoxylate reductase: N8A98_07990.
* Fumarate + Acetoacetate <=> 4-Fumarylacetoacetate. Acetoacetate + Fumarate <=> 4-Fumarylacetoacetate + H2O (R01364, EC 3.7.1.2). Catalysed by fumarylacetoacetate (FAA) hydrolase: N8A98_23115.
* (S)-Malate <=> Glyoxylate. (S)-Malate + CoA <=> Acetyl-CoA + H2O + Glyoxylate (R00472, EC 2.3.3.9). Catalysed by malate synthase: N8A98_14255.
* Pyruvate <=> Phosphoenolpyruvate. ATP + Pyruvate <=> ADP + Phosphoenolpyruvate (R00200, EC 2.7.1.40). Catalysed by pyruvate kinase: pyk (N8A98_11805).
* Phosphonoacetaldehyde <=> Phosphonoacetate. Phosphonoacetaldehyde + NAD+ + H2O <=> Phosphonoacetate + NADH + H+ (R04251, EC 1.2.1.-). Catalysed by phosphonoacetaldehyde dehydrogenase: phnY (N8A98_04005).
* Phosphonoacetate <=> Acetate. Phosphonoacetate + H2O <=> Acetate + Orthophosphate (R00318, EC 3.11.1.2). Catalysed by phosphonoacetate hydrolase: phnA (N8A98_04010).
* Dehydro coenzyme F420-0 <=> Coenzyme F420-0. Coenzyme F420-0 + FMN <=> Dehydro coenzyme F420-0 + Reduced FMN (R12720, EC 1.3.8.17). Catalysed by dehydro coenzyme F420 reductase / coenzyme F420-0:L-glutamate ligase / coenzyme F420-1:gamma-L-glutamate ligase: cofE.
* Pyruvate <=> Acetyl-CoA. Pyruvate + CoA + NAD+ <=> Acetyl-CoA + CO2 + NADH + H+ (R00209, EC 1.2.1.104). Catalysed by pyruvate dehydrogenase E1 component subunit alpha: pdhA (N8A98_19250); pyruvate dehydrogenase E1 component subunit beta: N8A98_19235; dihydrolipoyl dehydrogenase: lpdA (N8A98_13760), lpdA (N8A98_19215); pyruvate dehydrogenase E2 component (dihydrolipoyllysine-residue acetyltransferase): N8A98_19230.
* Succinate semialdehyde <=> Succinate. Succinate semialdehyde + NAD+ + H2O <=> Succinate + NADH + H+ (R00713, EC 1.2.1.16). Catalysed by succinate-semialdehyde dehydrogenase / glutarate-semialdehyde dehydrogenase: N8A98_07250, N8A98_19875.
